249188.3 (emmamglass/ProbioticsAndWomensHealth): Riboflavin metabolism
Organism: Parahaemophilus pittmaniae
10 reactions and 12 genes.
The model file names no subsystems; reactions are grouped by the subsystem or pathway that their identifiers have in BiGG, VMH, KEGG or MetaCyc, so a group may be only a fragment of its pathway.
The model names genes by KEGG entries, such as hpit:NCTC13334_01778. These are probably homologs, not this organism's own genes.

1. GTP 7,8-8,9-dihydrolase (diphosphate-forming), EC 3.5.4.25
   GTP + 3 H2O → PPi + Formate + 2,5-Diamino-6-(5'-phosphoribosylamino)-4-pyrimidineone + 3 H+  (cytosol)
   Genes: hpit:NCTC13334_01778 or arn:CGK93_10245

2. 2,5-Diamino-6-hydroxy-4-(5-phosphoribosylamino)-pyrimidine 2-aminohydrolase, EC 3.5.4.26
   H2O + H+ + 2,5-Diamino-6-(5'-phosphoribosylamino)-4-pyrimidineone → 5-Amino-6--5-phosphoribosylaminouracil + NH3  (cytosol)
   Genes: hpit:NCTC13334_01253

3. 5-Amino-6-(5-Phosphoribitylamino)Uracil:Nadp+ 1'-Oxidoreductase, EC 1.1.1.193
   NADP + 5-Amino-6--5-phosphoribitylaminouracil ⇌ NADPH + H+ + 5-Amino-6--5-phosphoribosylaminouracil  (cytosol)
   Genes: hpit:NCTC13334_01253

4. 5-amino-6-(5-phosphoribitylamino)uracil phosphatase, EC 3.1.3.-, 3.1.3.104
   5-Amino-6--5-phosphoribitylaminouracil + H2O → 4--1-D-Ribitylamino-5-aminouracil + Phosphate  (cytosol)
   Genes: fpei:C4N17_02790 or pste:PSTEL_22410 or hpit:NCTC13334_00216

5. 5-amino-6-(D-ribitylamino)uracil butanedionetransferase, EC 2.5.1.78
   3-4-dihydroxy-2-butanone4-phosphate + 4--1-D-Ribitylamino-5-aminouracil → 6-7-Dimethyl-8--1-D-ribityllumazine + 2 H2O + Phosphate + H+  (cytosol)
   Genes: hpit:NCTC13334_01588

6. 6,7-Dimethyl-8-(1-D-ribityl)lumazine:6,7-dimethyl-8-(1-D-ribityl), EC 2.5.1.9
   H+ + 2 6-7-Dimethyl-8--1-D-ribityllumazine → Riboflavin + 4--1-D-Ribitylamino-5-aminouracil  (cytosol)
   Genes: hpit:NCTC13334_01533

7. ATP:riboflavin 5'-phosphotransferase, EC 2.7.1.26
   ATP + Riboflavin ⇌ ADP + FMN  (cytosol)
   Genes: hpit:NCTC13334_00344 or sbr:SY1_23010

8. Fmn Hydrolase, EC 3.1.3.-, 3.1.3.102, 3.1.3.2
   FMN + H2O → Riboflavin + Phosphate + H+  (cytosol)
   Genes: hpit:NCTC13334_00759 or hpit:NCTC13334_00216

9. ATP:FMN adenylyltransferase, EC 2.7.7.2
   ATP + FMN → PPi + FAD  (cytosol)
   Genes: hpit:NCTC13334_00344 or sbr:SY1_23010

10. 3,4-Dihydroxy-2-butanone 4-phosphate synthase, EC 4.1.99.12
   D-Ribulose5-phosphate → Formate + H+ + 3-4-dihydroxy-2-butanone4-phosphate  (cytosol)
   Genes: hpit:NCTC13334_00327

Genes: hpit:NCTC13334_01778, arn:CGK93_10245, fpei:C4N17_02790, pste:PSTEL_22410, hpit:NCTC13334_00216, hpit:NCTC13334_01588, hpit:NCTC13334_00327, hpit:NCTC13334_00759, hpit:NCTC13334_01533, hpit:NCTC13334_00344, sbr:SY1_23010, hpit:NCTC13334_01253